One subsystem of AGORA2 Mycobacterium abscessus 4S 0116 S, a genome-scale metabolic model of Mycobacterium abscessus 4S 0116 S, version 2.01: 22 reactions and 43 genes.
Reactions are grouped by the subsystem they have in other AGORA2 strains.

1. ATP synthase (four protons for one ATP), EC 3.6.3.14
   ADP [cytoplasm] + 4 H+ [extracellular] + phosphate [cytoplasm] → ATP [cytoplasm] + H2O [cytoplasm] + 3 H+ [cytoplasm]
   Genes: HJ99_RS21010 and HJ99_RS21005 and unknown genes and HJ99_RS21015 and unknown gene and HJ99_RS21020 and unknown gene

2. cytochrome-c oxidase (2 protons), EC 1.9.3.1
   2 Ferrocytochrome C + 2 H+ + 0.5 O2 → 2 Ferricytochrome c + H2O  (cytoplasm)
   Genes: HJ99_RS19000 or HJ99_RS12355 or HJ99_RS22945 or HJ99_RS16110 or HJ99_RS18960

3. cytochrome-c oxidase (H+/e- = 2), EC 1.9.3.1
   2 Ferrocytochrome C [cytoplasm] + 6 H+ [cytoplasm] + 0.5 O2 [cytoplasm] → 2 Ferricytochrome c [cytoplasm] + H2O [cytoplasm] + 4 H+ [extracellular]
   Genes: unknown gene and HJ99_RS18960 and (HJ99_RS16110 or HJ99_RS12355 or HJ99_RS22945) and HJ99_RS19000

4. cytochrome oxidase bd (ubiquinol-8: 2 protons), EC 1.10.3.14
   2 H+ [cytoplasm] + 0.5 O2 [cytoplasm] + Ubiquinol-8 [cytoplasm] → H2O [cytoplasm] + 2 H+ [extracellular] + Ubiquinone-8 [cytoplasm]
   Genes: 1001724.3.1440_17.peg or 1001724.3.1441_19.peg

5. FMNH2-dependent monooxygenase, EC 1.14.14.5
   Reduced FMN + Isethionic acid + O2 → FMN + glycolaldehyde + H2O + H+ + Sulfite  (cytoplasm)
   Genes: HJ99_RS18040

6. FMNH2-dependent monooxygenase (methanesulfonate), EC 1.14.14.34, 1.14.14.5, 1.14.14.
   Reduced FMN + methanesulfonate + O2 → formaldehyde + FMN + H2O + H+ + Sulfite  (cytoplasm)
   Genes: HJ99_RS18040

7. FMNH2-dependent monooxygenase (ethanesulfonate)
   ethanesulfonate + Reduced FMN + O2 → Acetaldehyde + FMN + H2O + H+ + Sulfite  (cytoplasm)
   Genes: HJ99_RS18040

8. FMNH2-dependent monooxygenase (butanesulfonate), EC 1.14.14.5
   butanesulfonate + Reduced FMN + O2 → Butanal + FMN + H2O + H+ + Sulfite  (cytoplasm)
   Genes: HJ99_RS18040

9. FMN-dependent monooxygenase (hexanesulfonate)
   Reduced FMN + hexanesulfonate + O2 → FMN + H2O + H+ + hexanal + Sulfite  (cytoplasm)
   Genes: HJ99_RS18040

10. FMNH2-dependent monooxygenase (sulfoacetate)
   Reduced FMN + O2 + sulfoacetate → FMN + glyoxylate + H2O + H+ + Sulfite  (cytoplasm)
   Genes: HJ99_RS18040

11. ferredoxin oxidoreductase, EC 1.18.1.2
   Reduced ferredoxin + NADP+ ⇌ Oxidized ferredoxin + H+ + NADPH  (cytoplasm)
   Genes: HJ99_RS08265 or HJ99_RS00455 or HJ99_RS11550

12. hydrogenase (ubiquinone-8: 2 protons), EC 1.12.99.6
   Hydrogen [cytoplasm] + 2 H+ [cytoplasm] + Ubiquinone-8 [cytoplasm] → 2 H+ [extracellular] + Ubiquinol-8 [cytoplasm]
   Genes: HJ99_RS16045 and unknown genes

13. NADH dehydrogenase (ubiquinone-8 ), EC 1.6.5.3
   H+ + NADH + Ubiquinone-8 → NAD+ + Ubiquinol-8  (cytoplasm)
   Genes: HJ99_RS22600 or HJ99_RS07950 or HJ99_RS17020

14. NADH dehydrogenase (ubiquinone-8 & 3.5 protons), EC 1.6.5.3
   4.5 H+ [cytoplasm] + NADH [cytoplasm] + Ubiquinone-8 [cytoplasm] → 3.5 H+ [extracellular] + NAD+ [cytoplasm] + Ubiquinol-8 [cytoplasm]
   Genes: HJ99_RS18495 or (HJ99_RS18425 and HJ99_RS18420 and HJ99_RS18410 and HJ99_RS18430 and HJ99_RS18405 and HJ99_RS18440 and HJ99_RS18450 and HJ99_RS18385 and HJ99_RS18415 and HJ99_RS18390 and HJ99_RS18435 and HJ99_RS18445 and HJ99_RS18395 and HJ99_RS18400)

15. NADH dehydrogenase (demethylmenaquinone-8 & 2.8 protons), EC 1.6.5.3
   2-Demethylmenaquinone 8 [cytoplasm] + 3.8 H+ [cytoplasm] + NADH [cytoplasm] → 2-Demethylmenaquinol 8 [cytoplasm] + 2.8 H+ [extracellular] + NAD+ [cytoplasm]
   Genes: HJ99_RS18495

16. NADH dehydrogenase (demethylmenaquinone-8 & 0 protons), EC 1.6.5.3
   2-Demethylmenaquinone 8 + H+ + NADH → 2-Demethylmenaquinol 8 + NAD+  (cytoplasm)
   Genes: HJ99_RS22600 or HJ99_RS07950 or HJ99_RS17020

17. nitrite Reductase (NADH), EC 1.7.1.15
   5 H+ + 3 NADH + Nitrite → 2 H2O + 3 NAD+ + Ammonium  (cytoplasm)
   Genes: 1001724.3.2412_52.peg or 1001724.3.2413_49.peg

18. Nitrite reductase (NADP), EC 1.7.1.4
   5 H+ + 3 NADPH + Nitrite → 2 H2O + 3 NADP+ + Ammonium  (cytoplasm)
   Genes: 1001724.3.2412_52.peg or 1001724.3.2413_49.peg

19. Cytochrome oxidase, proton pump (Menaquinol), EC 1.10.3.12
   4 H+ [cytoplasm] + Menaquinol 8 [cytoplasm] + 0.5 O2 [cytoplasm] → H2O [cytoplasm] + 4 H+ [extracellular] + Menaquinone 8 [cytoplasm]
   Genes: 1001724.3.1428_6.peg or 1001724.3.1567_7.peg or 1001724.3.18_6.peg or 1001724.3.2198_6.peg or 1001724.3.822_5.peg or 1001724.3.823_8.peg or 1001724.3.830_7.peg

20. NADH dehydrogenase (menaquinone-8 & 0 protons), EC 1.6.5.3
   H+ + Menaquinone 8 + NADH → Menaquinol 8 + NAD+  (cytoplasm)
   Genes: HJ99_RS17020 or HJ99_RS07950 or HJ99_RS22600

21. cytochrome oxidase bd (menaquinol-8: 2 protons), EC 1.10.3.12
   2 H+ [cytoplasm] + Menaquinol 8 [cytoplasm] + 0.5 O2 [cytoplasm] → H2O [cytoplasm] + 2 H+ [extracellular] + Menaquinone 8 [cytoplasm]
   Genes: 1001724.3.1440_17.peg or 1001724.3.1441_19.peg

22. NADH dehydrogenase (menaquinone-8 & 2 protons), EC 1.6.5.3
   3 H+ [cytoplasm] + Menaquinone 8 [cytoplasm] + NADH [cytoplasm] → 2 H+ [extracellular] + Menaquinol 8 [cytoplasm] + NAD+ [cytoplasm]
   Genes: HJ99_RS18495

Subsystem: Respiration